Desulfovibrio_8 (cgj-tang/MAMBO_MCMC_run): Valine, leucine and isoleucine biosynthesis
Organism: an organism or community that the file does not name
9 reactions and 6 genes.
The model file names no subsystems; reactions are grouped by the subsystem or pathway that their identifiers have in BiGG, VMH, KEGG or MetaCyc, so a group may be only a fragment of its pathway.

1. 3-Carboxy-3-hydroxy-4-methylpentanoate 3-methyl-2-oxobutanoate-lyase (rxn00902_c0), EC 2.3.3.13, 4.1.3.12
   H2O + Acetyl-CoA + 3-Methyl-2-oxobutanoate -> CoA + H+ + 2-Isopropylmalate  (cytosol_0)
   Genes: kb|g.3574.peg.1425

2. 2-Isopropylmalate hydro-lyase (rxn02789_c0), EC 4.2.1.33
   2-Isopropylmalate <-> H2O + 2-Isopropylmaleate  (cytosol_0)
   Genes: (kb|g.3574.peg.1053) or (kb|g.3574.peg.1413)

3. 3-Isopropylmalate hydro-lyase (rxn02811_c0), EC 4.2.1.33
   3-Isopropylmalate <-> H2O + 2-Isopropylmaleate  (cytosol_0)
   Genes: (kb|g.3574.peg.1413) and (kb|g.3574.peg.1053)

4. 2 3 Dihydroxy 3 methylpentanoate hydro lyase (rxn03437_c0), EC 4.2.1.9
   2,3-Dihydroxy-3-methylvalerate -> H2O + 3MOP  (cytosol_0)
   Genes: kb|g.3574.peg.1439

5. 3-Isopropylmalate:NAD+ oxidoreductase (rxn03062_c0), EC 1.1.1.85
   NAD + 3-Isopropylmalate <-> NADH + H+ + 2-isopropyl-3-oxosuccinate  (cytosol_0)
   Genes: kb|g.3574.peg.1184

6. 2-Oxo-4-methyl-3-carboxypentanoate decarboxylation (rxn01208_c0)
   H+ + 2-isopropyl-3-oxosuccinate -> CO2 + 4MOP  (cytosol_0)
   Genes: unknown gene

7. 2 3 Dihydroxy 3 methylpentanoate NADP oxidoreductase (rxn03435_c0), EC 1.1.1.86
   NADP + 2,3-Dihydroxy-3-methylvalerate <-> NADPH + H+ + (R)-3-Hydroxy-3-methyl-2-oxopentanoate  (cytosol_0)
   Genes: kb|g.3574.peg.517

8. (S)-2-Aceto-2-hydroxybutanoate:NADP+ oxidoreductase (isomerizing) (rxn03436_c0), EC 1.1.1.86, 5.4.99.3
   2-Aceto-2-hydroxybutanoate <-> (R)-3-Hydroxy-3-methyl-2-oxopentanoate  (cytosol_0)
   Genes: kb|g.3574.peg.517

9. 2 3 Dihydroxy 3 methylbutanoate NADP oxidoreductase (rxn03068_c0), EC 1.1.1.86
   NADP + 2,3-Dihydroxy-isovalerate <-> NADPH + H+ + 2-Oxo-3-hydroxyisovalerate  (cytosol_0)
   Genes: kb|g.3574.peg.517